One subsystem of Path2Models BMID000000140602, a genome-scale metabolic model of Burkholderia gladioli (strain BSR3): 34 reactions and 76 genes.
The model assigns no subsystems; reactions are grouped by the KEGG pathway of their KEGG reaction, so a group may be only a fragment of its pathway. Arrows are two-way because the pipeline did not curate directions.

1. 5-phosphoribosylamine:diphosphate phospho-alpha-D-ribosyltransferase (glutamate-amidating), EC 2.4.2.14
   H2O + L-glutamine zwitterion + 5-phosphoribosyl diphosphate <-> diphosphate(3-) + 5-phosphonato-D-ribosylaminium(1-) + L-glutamate  (intracellular)
   Genes: bgla_2g18060 or MetaCyc_GHSQ_5778_MONOMER

2. hydrogen-carbonate:L-glutamine amido-ligase (ADP-forming, carbamate-phosphorylating), EC 6.3.5.5
   H2O + 2 ATP + L-glutamine zwitterion + bicarbonate <-> 2 H(+) + carbamoyl phosphate(2-) + 2 ADP + L-glutamate + phosphate  (intracellular)
   Genes: bgla_1g13360 or bgla_1g13380 or MetaCyc_GHSQ_1364_MONOMER or MetaCyc_GHSQ_1366_MONOMER

3. carbamoyl-phosphate:L-aspartate carbamoyltransferase, EC 2.1.3.2
   H(+) + N-carbamoyl-L-aspartate(2-) + phosphate <-> carbamoyl phosphate(2-) + L-aspartate(1-)  (intracellular)
   Genes: bgla_1g07820 or bgla_2g10600 or MetaCyc_GHSQ_797_MONOMER or MetaCyc_GHSQ_798_MONOMER

4. IMP:L-aspartate ligase (GDP-forming), EC 6.3.4.4
   H(+) + IMP(2-) + L-aspartate(1-) + GTP <-> 2 H(+) + GDP(2-) + N(6)-(1,2-dicarboxylatoethyl)-AMP(4-) + phosphate  (intracellular)
   Genes: bgla_1g22780 or MetaCyc_GHSQ_2317_MONOMER

5. N6-(1,2-dicarboxyethyl)AMP AMP-lyase (fumarate-forming), EC 4.3.2.2
   AMP + fumarate(2-) <-> N(6)-(1,2-dicarboxylatoethyl)-AMP(4-)  (intracellular)
   Genes: bgla_1g05930 or MetaCyc_GHSQ_609_MONOMER

6. L-aspartate:L-glutamine amido-ligase (AMP-forming), EC 6.3.5.4
   H2O + ATP + L-glutamine zwitterion + L-aspartate(1-) <-> H(+) + diphosphate(3-) + AMP + L-asparagine zwitterion + L-glutamate  (intracellular)
   Genes: bgla_2g28170 or bgla_1g07120 or bgla_1g23520 or bgla_1g03590 or bgla_2g17640 or MetaCyc_GHSQ_6792_MONOMER or MetaCyc_GHSQ_3106_MONOMER

7. L-Asparagine amidohydrolase, EC 3.5.1.1, 3.5.1.38, 3.5.5.4
   NH4(+) + L-aspartate(1-) <-> L-asparagine zwitterion + H2O  (intracellular)
   Genes: bgla_1g23520 or bgla_1g07120 or bgla_2g28170 or MetaCyc_GHSQ_2220_MONOMER

8. L-aspartate:ammonia ligase (AMP-forming), EC 6.3.1.1, 6.3.5.4
   H(+) + diphosphate(3-) + AMP + L-asparagine zwitterion <-> NH4(+) + ATP + L-aspartate(1-)  (intracellular)
   Genes: bgla_1g07120 or bgla_1g23520 or bgla_2g28170 or MetaCyc_GHSQ_6792_MONOMER or MetaCyc_GHSQ_3106_MONOMER

9. L-aspartate 4-carboxy-lyase (L-alanine-forming), EC 4.1.1.12
   H(+) + L-aspartate(1-) <-> CO(2) + L-alanine zwitterion  (intracellular)
   Genes: bgla_1g34720

10. L-Alanine:2-oxoglutarate aminotransferase, EC 2.6.1.2
   pyruvate + L-glutamate <-> 2-oxoglutarate + L-alanine zwitterion  (intracellular)
   Genes: bgla_1g23240

11. L-Glutamate:NADP+ oxidoreductase (transaminating), EC 1.4.1.13
   H(+) + 2-oxoglutarate + L-glutamine zwitterion + NADPH <-> NADP(+) + 2 L-glutamate  (intracellular)
   Genes: bgla_1g03590 or bgla_2g17640 or bgla_1g05960 or bgla_2g28170 or MetaCyc_GHSQ_5736_MONOMER or MetaCyc_GHSQ_366_MONOMER or MetaCyc_GHSQ_642_MONOMER

12. L-glutamate:NAD+ oxidoreductase (transaminating), EC 1.4.1.14
   H(+) + NADH(2-) + 2-oxoglutarate + L-glutamine zwitterion <-> NAD(+) + 2 L-glutamate  (intracellular)
   Genes: bgla_1g03590 or bgla_2g17640 or bgla_1g05960 or bgla_2g28170 or MetaCyc_GHSQ_366_MONOMER or MetaCyc_GHSQ_642_MONOMER

13. L-glutamate:NAD+ oxidoreductase (deaminating), EC 1.4.1.2, 1.4.1.3, 1.4.1.4
   H2O + NAD(+) + L-glutamate <-> H(+) + NADH(2-) + NH4(+) + 2-oxoglutarate  (intracellular)
   Genes: bgla_1g05960 or bgla_1g03590 or bgla_2g17640

14. L-Glutamate:NADP+ oxidoreductase (deaminating), EC 1.4.1.13, 1.4.1.2, 1.4.1.3, 1.4.1.4
   H2O + NADP(+) + L-glutamate <-> H(+) + NH4(+) + 2-oxoglutarate + NADPH  (intracellular)
   Genes: bgla_1g05960 or bgla_1g03590 or bgla_2g17640 or MetaCyc_GHSQ_5736_MONOMER or MetaCyc_GHSQ_366_MONOMER or MetaCyc_GHSQ_642_MONOMER or MetaCyc_GHSQ_613_MONOMER

15. 4-aminobutanoate:2-oxoglutarate aminotransferase, EC 2.6.1.19
   4-oxobutanoate + L-glutamate <-> 4-aminobutanoate + 2-oxoglutarate  (intracellular)
   Genes: bgla_2g04910 or MetaCyc_GHSQ_4462_MONOMER

16. 4-aminobutyrate transaminase (pyruvate dependent), EC 2.6.1.-, 2.6.1.96
   4-oxobutanoate + L-alanine zwitterion <-> 4-aminobutanoate + pyruvate  (intracellular)
   Genes: bgla_2g04910

17. L-Alanine:glyoxylate aminotransferase, EC 2.6.1.44
   pyruvate + glycine <-> L-alanine zwitterion + glyoxylate  (intracellular)
   Genes: bgla_1g23240

18. L-Alanine:NAD+ oxidoreductase (deaminating), EC 1.4.1.1
   H2O + L-alanine zwitterion + NAD(+) <-> H(+) + NADH(2-) + NH4(+) + pyruvate  (intracellular)
   Genes: bgla_1g23240

19. Succinate-semialdehyde:NAD+ oxidoreductase, EC 1.2.1.16, 1.2.1.24
   2 H(+) + NADH(2-) + succinate(2-) <-> 4-oxobutanoate + H2O + NAD(+)  (intracellular)
   Genes: bgla_1g15150 or bgla_1g15960 or bgla_1g28540 or bgla_2g04900 or bgla_2g20860 or bgla_2g26420 or bgla_2g29310 or MetaCyc_GHSQ_4461_MONOMER

20. (S)-1-pyrroline-5-carboxylate:NAD+ oxidoreductase, EC 1.5.1.-, 1.5.1.12
   2 H2O + (S)-1-pyrroline-5-carboxylate + NAD(+) <-> H(+) + NADH(2-) + L-glutamate  (intracellular)
   Genes: bgla_1g01000

21. L-Glutamate:ammonia ligase (ADP-forming), EC 6.3.1.2
   H(+) + L-glutamine zwitterion + ADP + phosphate <-> NH4(+) + ATP + L-glutamate  (intracellular)
   Genes: bgla_1g28260 or bgla_1g28370 or bgla_1g07120 or bgla_2g23590 or MetaCyc_GHSQ_2878_MONOMER or MetaCyc_GHSQ_2890_MONOMER

22. L-Glutamine amidohydrolase, EC 1.4.1.13, 1.4.7.1, 3.5.1.2, 3.5.1.38, 4.3.3.6, 6.3.5.4, 6.3.5.5
   H2O + L-glutamine zwitterion <-> NH4(+) + L-glutamate  (intracellular)
   Genes: bgla_2g23590 or bgla_1g07120 or bgla_1g28260 or bgla_1g28370 or MetaCyc_GHSQ_5736_MONOMER or MetaCyc_GHSQ_6334_MONOMER or MetaCyc_GHSQ_6792_MONOMER or MetaCyc_GHSQ_366_MONOMER or MetaCyc_GHSQ_642_MONOMER or MetaCyc_GHSQ_1364_MONOMER or MetaCyc_GHSQ_1366_MONOMER or MetaCyc_GHSQ_3106_MONOMER

23. (S)-1-pyrroline-5-carboxylate:NADP+ oxidoreductase, EC 1.5.1.12
   2 H2O + (S)-1-pyrroline-5-carboxylate + NADP(+) <-> H(+) + NADPH + L-glutamate  (intracellular)
   Genes: bgla_1g01000 or MetaCyc_GHSQ_100_MONOMER

24. L-glutamine:D-fructose-6-phosphate isomerase (deaminating), EC 2.6.1.16
   L-glutamine zwitterion + beta-D-fructofuranose 6-phosphate(2-) <-> 2-ammonio-2-deoxy-D-glucopyranose 6-phosphate(1-) + L-glutamate  (intracellular)
   Genes: bgla_1g36720 or MetaCyc_GHSQ_3593_MONOMER or MetaCyc_GHSQ_3748_MONOMER

25. L-Aspartate:2-oxoglutarate aminotransferase, EC 2.6.1.1
   oxaloacetate + L-glutamate <-> 2-oxoglutarate + L-aspartate(1-)  (intracellular)
   Genes: bgla_1g23240 or MetaCyc_GHSQ_5371_MONOMER or MetaCyc_GHSQ_102_MONOMER or MetaCyc_GHSQ_860_MONOMER or MetaCyc_GHSQ_1825_MONOMER or MetaCyc_GHSQ_1970_MONOMER or MetaCyc_GHSQ_3429_MONOMER

26. aspartate racemase, EC 5.1.1.13
   D-aspartate(1-) <-> L-aspartate(1-)  (intracellular)
   Genes: bgla_1g28130 or bgla_2g04230 or MetaCyc_GHSQ_4389_MONOMER

27. L-Aspartic acid:oxygen oxidoreductase (deaminating), EC 1.4.3.15, 1.4.3.16, 1.4.3.2
   H2O + dioxygen + L-aspartate(1-) <-> NH4(+) + hydrogen peroxide + oxaloacetate  (intracellular)
   Genes: bgla_1g32070

28. L-Aspartate ammonia-lyase, EC 3.5.1.38, 4.3.1.1
   NH4(+) + fumarate(2-) <-> L-aspartate(1-)  (intracellular)
   Genes: bgla_1g07120

29. L-Citrulline:L-aspartate ligase (AMP-forming), EC 6.3.4.5
   H(+) + diphosphate(3-) + AMP + (N(omega)-L-arginino)succinate(1-) <-> L-citrulline zwitterion + ATP + L-aspartate(1-)  (intracellular)
   Genes: bgla_1g16400 or bgla_1g36990 or MetaCyc_GHSQ_1671_MONOMER or MetaCyc_GHSQ_3775_MONOMER

30. L-alanine:oxaloacetate aminotransferase, EC 2.6.1.12
   pyruvate + L-aspartate(1-) <-> L-alanine zwitterion + oxaloacetate  (intracellular)
   Genes: bgla_1g23240

31. N-Acetyl-L-aspartate amidohydrolase, EC 3.5.1.15
   H2O + N-acetyl-L-aspartate(2-) <-> acetate + L-aspartate(1-)  (intracellular)
   Genes: MetaCyc_GHSQ_5763_MONOMER or MetaCyc_GHSQ_6809_MONOMER

32. Carbon-dioxide:ammonia ligase (ADP-forming,carbamate-phosphorylating), EC 6.3.4.16
   3 H(+) + carbamoyl phosphate(2-) + 2 ADP + phosphate <-> CO(2) + NH4(+) + H2O + 2 ATP  (intracellular)
   Genes: MetaCyc_GHSQ_1364_MONOMER or MetaCyc_GHSQ_1366_MONOMER

33. Succinate-semialdehyde:NADP+ oxidoreductase, EC 1.2.1.16, 1.2.1.79
   2 H(+) + succinate(2-) + NADPH <-> 4-oxobutanoate + H2O + NADP(+)  (intracellular)
   Genes: bgla_1g15150 or bgla_1g15960 or bgla_1g28540 or bgla_2g04900 or bgla_2g20860 or bgla_2g26420 or bgla_2g29310 or MetaCyc_GHSQ_6042_MONOMER or MetaCyc_GHSQ_6061_MONOMER or MetaCyc_GHSQ_6617_MONOMER or MetaCyc_GHSQ_1546_MONOMER or MetaCyc_GHSQ_4461_MONOMER

34. 2-(Nomega-L-arginino)succinate arginine-lyase (fumarate-forming), EC 4.3.2.1
   L-argininium(1+) + fumarate(2-) <-> (N(omega)-L-arginino)succinate(1-)  (intracellular)
   Genes: bgla_1g16410 or bgla_1g16460 or bgla_1g31200 or MetaCyc_GHSQ_1672_MONOMER or MetaCyc_GHSQ_1677_MONOMER or MetaCyc_GHSQ_3185_MONOMER

Genes: bgla_2g18060, MetaCyc_GHSQ_5778_MONOMER, bgla_1g05930, MetaCyc_GHSQ_609_MONOMER, bgla_1g22780, MetaCyc_GHSQ_2317_MONOMER, bgla_1g13360, bgla_1g13380, MetaCyc_GHSQ_1364_MONOMER, MetaCyc_GHSQ_1366_MONOMER, bgla_1g07820, bgla_2g10600, MetaCyc_GHSQ_797_MONOMER, MetaCyc_GHSQ_798_MONOMER, bgla_2g28170, bgla_1g07120, bgla_1g23520, bgla_1g03590, bgla_2g17640, MetaCyc_GHSQ_6792_MONOMER, MetaCyc_GHSQ_3106_MONOMER, bgla_1g34720, MetaCyc_GHSQ_2220_MONOMER, bgla_1g28130, bgla_2g04230, MetaCyc_GHSQ_4389_MONOMER, bgla_1g32070, bgla_1g16400, bgla_1g36990, MetaCyc_GHSQ_1671_MONOMER, MetaCyc_GHSQ_3775_MONOMER, bgla_1g16410, bgla_1g16460, bgla_1g31200, MetaCyc_GHSQ_1672_MONOMER, MetaCyc_GHSQ_1677_MONOMER, MetaCyc_GHSQ_3185_MONOMER, bgla_1g23240, bgla_1g15150, bgla_1g15960, bgla_1g28540, bgla_2g04900, bgla_2g20860, bgla_2g26420, bgla_2g29310, MetaCyc_GHSQ_4461_MONOMER, MetaCyc_GHSQ_6042_MONOMER, MetaCyc_GHSQ_6061_MONOMER, MetaCyc_GHSQ_6617_MONOMER, MetaCyc_GHSQ_1546_MONOMER, bgla_1g05960, MetaCyc_GHSQ_5736_MONOMER, MetaCyc_GHSQ_366_MONOMER, MetaCyc_GHSQ_642_MONOMER, MetaCyc_GHSQ_613_MONOMER, bgla_2g04910, MetaCyc_GHSQ_4462_MONOMER, bgla_1g28260, bgla_1g28370, bgla_2g23590, MetaCyc_GHSQ_2878_MONOMER, MetaCyc_GHSQ_2890_MONOMER, MetaCyc_GHSQ_6334_MONOMER, bgla_1g01000, MetaCyc_GHSQ_100_MONOMER, bgla_1g36720, MetaCyc_GHSQ_3593_MONOMER, MetaCyc_GHSQ_3748_MONOMER, MetaCyc_GHSQ_5371_MONOMER, MetaCyc_GHSQ_102_MONOMER, MetaCyc_GHSQ_860_MONOMER, MetaCyc_GHSQ_1825_MONOMER, MetaCyc_GHSQ_1970_MONOMER, MetaCyc_GHSQ_3429_MONOMER, MetaCyc_GHSQ_5763_MONOMER, MetaCyc_GHSQ_6809_MONOMER

Subsystem: Alanine, aspartate and glutamate metabolism